Model Exported from COBRA Toolbox (CarolinSchulte/bacteroid-metabolism): Polyphosphate
Organism: an organism or community that the file does not name
4 reactions and 3 genes.

1. pyrophosphatase, EC 3.6.1.1
   H2O + PPi → 2 Phosphate + H+  (cytosol_0)
   Genes: RL_RS23210
   Note: Ppa identified in bacteroid proteome, gene essential for growth on complete media according to Wheatley et al. 2020

2. polyphosphate kinase - reaction 1, EC 2.7.4.1
   ATP + PPi ⇌ ADP + H+ + Triphosphate  (cytosol_0)
   Genes: RL_RS08285
   Note: Ppk identified in bacteroid proteome

3. exopolyphosphatase, EC 3.6.1.25
   H2O + Triphosphate → Phosphate + PPi  (cytosol_0)
   Genes: RL_RS08290
   Note: ppx essential for symbiosis formation according to Wheatley et al. 2020

4. polyphosphate kinase - reaction 2, EC 2.7.4.1
   ATP + Phosphate → ADP + PPi  (cytosol_0)
   Genes: RL_RS08285
   Note: Ppk identified in bacteroid proteome

Genes: RL_RS23210, RL_RS08285, RL_RS08290